One subsystem of SRR9222178.asm1 (Gibbons-Lab/2021_microbiome_course_data), a genome-scale metabolic model of an organism or community that the file does not name: 15 reactions and 10 genes.
The model file names no subsystems; reactions are grouped by the subsystem or pathway that their identifiers have in BiGG, VMH, KEGG or MetaCyc, so a group may be only a fragment of its pathway.

1. Folate reductase, EC 1.5.1.3
   Folate + NADPH + H+ => 7,8-Dihydrofolate + NADP+  (cytosol)
   Genes: k141_104_9

2. Formimidoyltransferase cyclodeaminase reversible, EC 4.3.1.4
   5-Formiminotetrahydrofolate + 2 H+ => 5,10-Methenyltetrahydrofolate + Ammonium  (cytosol)
   Genes: k141_137_5

3. Methenyltetrahydrofolate cyclohydrolase, EC 1.5.1.15, 3.5.4.9
   H2O + 5,10-Methenyltetrahydrofolate <=> 10-Formyltetrahydrofolate + H+  (cytosol)
   Genes: k141_216_49 or k141_222_13

4. Formyltetrahydrofolate deformylase, EC 3.5.1.10
   10-Formyltetrahydrofolate + H2O => Formate + H+ + 5,6,7,8-Tetrahydrofolate  (cytosol)
   Genes: k141_60_8

5. Formate-tetrahydrofolate ligase, EC 6.3.4.3
   ATP + Formate + 5,6,7,8-Tetrahydrofolate => 10-Formyltetrahydrofolate + ADP + Phosphate  (cytosol)
   Genes: k141_216_49 or k141_222_13

6. Glycine Cleavage System, EC 1.4.4.2, 1.8.1.4, 2.1.2.10
   Glycine + NAD+ + 5,6,7,8-Tetrahydrofolate => CO2 + 5,10-Methylenetetrahydrofolate + NADH + Ammonium  (cytosol)
   Genes: k141_182_88

7. Methylenetetrahydrofolate dehydrogenase (NADP), EC 1.5.1.5
   5,10-Methylenetetrahydrofolate + NADP+ <=> 5,10-Methenyltetrahydrofolate + NADPH  (cytosol)
   Genes: k141_216_49 or k141_222_13

8. Methenyltetrahydrofolate cyclohydrolase, EC 1.5.1.15, 3.5.4.9
   H2O + 5,10-Methenyltetrahydrofolate => 10-Formyltetrahydrofolate + H+  (cytosol)
   Genes: k141_216_49

9. Tetrahydrofolate aminomethyltransferase, EC 2.1.2.10
   H2O + 5,10-Methenyltetrahydrofolate => 5-Formyltetrahydrofolate + H+  (cytosol)
   Genes: k141_214_8

10. 5 formethyltetrahydrofolate cyclo ligase, EC 6.3.3.2
   5-Formyltetrahydrofolate + ATP => ADP + 5,10-Methenyltetrahydrofolate + Phosphate  (cytosol)
   Genes: k141_0_17

11. 5-Formyltetrahydrofolate, EC 2.1.2.5
   5-Formyltetrahydrofolate + L-Glutamate => N-Formyl-L-glutamate + 5,6,7,8-Tetrahydrofolate  (cytosol)
   Genes: k141_137_5

12. Methylenetetrahydrofolate dehydrogenase  NAD, EC 1.5.1.15
   5,10-Methylenetetrahydrofolate + NAD+ => 5,10-Methenyltetrahydrofolate + NADH  (cytosol)
   Genes: k141_216_49

13. 5,10-methylenetetrahydrofolate reductase (NADH), EC 1.5.1.20
   2 H+ + 5,10-Methylenetetrahydrofolate + NADH => 5-Methyltetrahydrofolate + NAD+  (cytosol)

14. 2-amino-4-hydroxy-6-hydroxymethyldihydropteridine diphosphokinase
   2 Amino 4 hydroxy 6 hydroxymethyl 7 8 dihydropteridine + ATP => 2 Amino 4 hydroxy 6 hydroxymethyl 7 8 dihydropteridine diphosphate + AMP + H+  (cytosol)
   Genes: k141_52_31 or k141_54_7

15. Dihydropteroate synthase, EC 2.5.1.15
   2 Amino 4 hydroxy 6 hydroxymethyl 7 8 dihydropteridine diphosphate + 4-Aminobenzoate => Dihydropteroate + Diphosphate  (cytosol)
   Genes: k141_54_7

Subsystem: Folate Metabolism